# Cardiolipin Biosynthesis CL(18:4(6Z,9Z,12Z,15Z)/14:0/18:2(9Z,12Z)/18:4(6Z,9Z,12Z,15Z)) (SMP0218927)

Organism: Homo sapiens
Category: Metabolic

## Summary
Cardiolipin (CL) is an important component of the inner mitochondrial membrane where it constitutes about 20% of the total lipid composition. It is essential for the optimal function of numerous enzymes that are involved in mitochondrial energy metabolism (Wikipedia). Cardiolipin biosynthesis occurs mainly in the mitochondria, but there also exists an alternative synthesis route for CDP-diacylglycerol that takes place in the endoplasmic reticulum. This second route may supplement this pathway. All membrane-localized enzymes are coloured dark green in the image. First, dihydroxyacetone phosphate (or glycerone phosphate) from glycolysis is used by the cytosolic enzyme glycerol-3-phosphate dehydrogenase [NAD(+)] to synthesize sn-glycerol 3-phosphate. Second, the mitochondrial outer membrane enzyme glycerol-3-phosphate acyltransferase esterifies an acyl-group to the sn-1 position of sn-glycerol 3-phosphate to form 1-acyl-sn-glycerol 3-phosphate (lysophosphatidic acid or LPA). Third, the enzyme 1-acyl-sn-glycerol-3-phosphate acyltransferase converts LPA into phosphatidic acid (PA or 1,2-diacyl-sn-glycerol 3-phosphate) by esterifying an acyl-group to the sn-2 position of the glycerol backbone. PA is then transferred to the inner mitochondrial membrane to continue cardiolipin synthesis. Fourth, magnesium-dependent phosphatidate cytidylyltransferase catalyzes the conversion of PA into CDP-diacylglycerol. Fifth, CDP-diacylglycerol--glycerol-3-phosphate 3-phosphatidyltransferase synthesizes phosphatidylglycerophosphate (PGP). Sixth, phosphatidylglycerophosphatase and protein-tyrosine phosphatase dephosphorylates PGP to form phosphatidylglycerol (PG). Last, cardiolipin synthase catalyzes the synthesis of cardiolipin by transferring a phosphatidyl group from a second CDP-diacylglycerol to PG. It requires a divalent metal cation cofactor.

## References
PMID 16678169, PMID 21173190, PMID 22409430, PMID 18238778, PMID 16460752, PMID 24549054, PMID 7772607, PMID 14702039, PMID 17974005